Pyruvate metabolism in an organism or community that the file does not name
Subsystem of 1496.6007.PATRIC.KEGGprot.bhi (csbl/cdifficile_diet_interactions), a genome-scale metabolic model of an organism or community that the file does not name. It holds 9 reactions and 26 genes.
The model file names no subsystems; reactions are grouped by the subsystem or pathway that their identifiers have in BiGG, VMH, KEGG or MetaCyc, so a group may be only a fragment of its pathway.
The model names genes by KEGG entries, such as paej:H70737_11670. These are probably homologs, not this organism's own genes.

1. Glyoxalase Ii, EC 3.1.2.6
   (R)-S-Lactoylglutathione + H2O <=> GSH + D-Lactate + H+  (cytosol)
   Genes: paej:H70737_11670 or roc:HF520_14930 or asul:DFR86_10350 or cno:NT01CX_1846 or mett:CIT01_07950 or aaq:AOC05_04190 or hals:D7D81_11320 or haxi:HAALTHF_35130n or cck:Ccar_10345 or cdf:CD630_27420 or ckl:CKL_3322

2. (R)-S-Lactoylglutathione methylglyoxal-lyase (isomerizing), EC 4.4.1.5
   (R)-S-Lactoylglutathione <=> 2-Oxopropanal + GSH  (cytosol)
   Genes: pdu:PDUR_27595 or efc:EFAU004_01644 or pdc:CDIF630_03933 or blon:BLIJ_0295 or cdf:CD630_11340

3. D-Lactate Dehydrogenase, EC 1.1.1.28
   NAD + D-Lactate <=> NADH + Pyruvate + H+  (cytosol)
   Genes: cdf:CD630_03940

4. NTP:pyruvate O2-phosphotransferase, EC 2.7.1.40
   NTP + Pyruvate <=> NDP + Phosphoenolpyruvate + H+  (cytosol)
   Genes: cdf:CD630_33940

5. Pyruvate Formate Lyase, EC 2.3.1.54
   CoA + Pyruvate <=> Acetyl-CoA + Formate  (cytosol)
   Genes: cdf:CD630_07590 or ctae:BGI42_07810 or pca:Pcar_1397 or cazo:G3A45_10220

6. ATP:pyruvate, water phosphotransferase, EC 2.7.9.2
   H2O + ATP + Pyruvate => Phosphate + AMP + Phosphoenolpyruvate + 3 H+  (cytosol)
   Genes: bsu:BSU35190

7. Ppdk, EC 2.7.9.1
   ATP + Phosphate + Pyruvate => PPi + AMP + Phosphoenolpyruvate + 2 H+  (cytosol)
   Genes: cdc:CD196_2254

8. 'malic' enzyme, EC 1.1.1.38, 1.1.1.39
   NAD + L-Malate <=> NADH + CO2 + Pyruvate  (cytosol)
   Genes: pdc:CDIF630_01141

9. Lactate Racemase, EC 5.1.2.1
   L-Lactate <=> D-Lactate  (cytosol)
   Genes: cdf:CD630_11700